AGORA2 Cronobacter sakazakii ATCC BAA 894: Glyoxylate and dicarboxylate metabolism
Organism: Cronobacter sakazakii ATCC BAA 894
9 reactions and 11 genes.

1. Formate Dehydrogenase (FDH), EC 1.2.1.2
   Formate + NAD+ => CO2 + NADH  (cytosol)
   Genes: g.683.peg.1821 or g.683.peg.2221 or g.683.peg.2893 or g.683.peg.2891 or g.683.peg.2357
   Rhea 15988; KEGG R00519; MetaNetX MNXR99475

2. Glycolaldehyde dehydrogenase (GCALDDr), EC 1.2.1.21
   glycolaldehyde + H2O + NAD+ <=> glycolate + 2 H+ + NADH  (cytosol)
   Genes: g.683.peg.625
   MetaNetX MNXR2565

3. Glyoxylate synthase, reversible (GLXS), EC 2.3.3.9
   CoA + H+ + L-malate <=> Acetyl-CoA + glyoxylate + H2O  (cytosol)
   Genes: g.683.peg.3514
   MetaNetX MNXR3388

4. Glyoxylate Oxidase (GLXO1)
   glyoxylate + H2O + NAD+ => 2 H+ + NADH + oxalate(2-)  (cytosol)
   Genes: g.683.peg.246
   MetaNetX MNXR100304

5. lacaldehyde reductase (S-propane-1,2-diol forming) (LCARS), EC 1.1.1.77
   H+ + (S)-lactaldehyde + NADH <=> (S)-propane-1,2-diol + NAD+  (cytosol)
   Rhea 15936; KEGG R02258; MetaNetX MNXR95714

6. Phosphoglycolate Phosphatase (PGLYCP), EC 3.1.3.18
   2-phosphonatoglycolate(3-) + H2O => glycolate + phosphate  (cytosol)
   Genes: g.683.peg.3692
   MetaNetX MNXR4193

7. tartronate semialdehyde reductase irreversible (TRSAR)
   2-Hydroxy-3-oxopropanoate + H+ + NADH => D-glycerate + NAD+  (cytosol)
   Genes: g.683.peg.176 or g.683.peg.176

8. Glycerate Kinase (GLYCK2), EC 2.7.1.165, 2.7.1.31
   ATP + D-glycerate => D-Glycerate 2-phosphate + ADP + H+  (cytosol)
   Genes: g.683.peg.260
   KEGG R08572; MetaNetX MNXR100329

9. tartronate semialdehyde reductase, NADP (TRSARry), EC 1.1.1.60
   2-Hydroxy-3-oxopropanoate + H+ + NADPH <=> D-glycerate + NADP+  (cytosol)
   Genes: g.683.peg.176 or g.683.peg.176
   MetaNetX MNXR6034

Genes: g.683.peg.1821, g.683.peg.2221, g.683.peg.2893, g.683.peg.2891, g.683.peg.2357, g.683.peg.625, g.683.peg.246, g.683.peg.3514, g.683.peg.260, g.683.peg.3692, g.683.peg.176